Pyrimidine catabolism in Streptococcus equi subsp. equi 4047
Subsystem of AGORA 1.03 Streptococcus equi subsp. equi 4047, a genome-scale metabolic model of Streptococcus equi subsp. equi 4047. It holds 11 reactions and 6 genes.

- dCMP + H2O + H+ ⇌ dUMP + Ammonium in the cytosol. DCMP Deaminase (EC 3.5.4.12), encoded by g.26915.CDS.286.
- dUMP + H2O → Deoxyuridine + phosphate in the cytosol. 5-Nucleotidase (dUMP) (EC 3.1.3.5, 3.1.3.89), encoded by g.26915.CDS.1371.
- dUTP + H2O → dUMP + H+ + Diphosphate in the cytosol. DUTP Diphosphatase (EC 3.6.1.-, 3.6.1.23, 3.6.1.9), encoded by g.26915.CDS.887.
- H2O + UMP → phosphate + Uridine in the cytosol. 5-Nucleotidase (UMP) (EC 3.1.3.5), encoded by g.26915.CDS.1371.
- phosphate + Uridine ⇌ alpha-D-Ribose 1-phosphate + uracil in the cytosol. Pyrimidine-Nucleoside Phosphorylase (Uracil) (EC 2.4.2.2, 2.4.2.3), encoded by ((g.26915.CDS.1372)) or ((g.26915.CDS.1100)).
- cytosine + alpha-D-Ribose 1-phosphate ⇌ Cytidine + phosphate in the cytosol. pyrimidine nucleoside phosphorylase cytosine, encoded by g.26915.CDS.1100.
- Cytidine + H2O + H+ → Ammonium + Uridine in the cytosol. Cytidine Deaminase (EC 3.5.4.5), encoded by g.26915.CDS.1676.
- dCMP + H2O → Deoxycytidine + phosphate in the cytosol. 5-Nucleotidase (dCMP) (EC 3.1.3.5, 3.1.3.89), encoded by g.26915.CDS.1371.
- Deoxycytidine + H2O + H+ → Deoxyuridine + Ammonium in the cytosol. Deoxycytidine Deaminase (EC 3.5.4.5), encoded by g.26915.CDS.1676.
- CMP + H2O → Cytidine + phosphate in the cytosol. 5-Nucleotidase (CMP) (EC 3.1.3.5, 3.1.3.91), encoded by g.26915.CDS.1371.
- dTMP + H2O → phosphate + Thymidine in the cytosol. 5-Nucleotidase (dTMP) (EC 3.1.3.35, 3.1.3.5, 3.1.3.89), encoded by g.26915.CDS.1371.

Genes: g.26915.CDS.1676, g.26915.CDS.286, g.26915.CDS.887, g.26915.CDS.1371, g.26915.CDS.1100, g.26915.CDS.1372